A KEGG organism pathway
Organism: Bifidobacterium crudilactis UW_FK_BIF1_1
Projected from a reference pathway through KEGG orthologs, so not all of it need apply to this organism.
Only part of this genome's gene assignments is listed here.

Reactions
dTMP => dTDP. ATP + dTMP <=> ADP + dTDP (R02094, EC 2.7.4.9). Catalysed by dTMP kinase: tmk (ACFWT0_08770).
Xanthosine 5'-phosphate => GMP. ATP + Xanthosine 5'-phosphate + Ammonia <=> AMP + Diphosphate + GMP (R01230, EC 6.3.5.2). Catalysed by GMP synthase (glutamine-hydrolysing): guaA (ACFWT0_02925).
Xanthosine 5'-phosphate => GMP. ATP + Xanthosine 5'-phosphate + L-Glutamine + H2O <=> AMP + Diphosphate + GMP + L-Glutamate (R01231, EC 6.3.5.2). Catalysed by GMP synthase (glutamine-hydrolysing): guaA.
Hypoxanthine => IMP. IMP + Diphosphate <=> Hypoxanthine + 5-Phospho-alpha-D-ribose 1-diphosphate (R01132, EC 2.4.2.8). Catalysed by hypoxanthine phosphoribosyltransferase: hpt (ACFWT0_00320).
Guanine => GMP. GMP + Diphosphate <=> Guanine + 5-Phospho-alpha-D-ribose 1-diphosphate (R01229, EC 2.4.2.8). Catalysed by hypoxanthine phosphoribosyltransferase: hpt.
dUMP => dUDP. ATP + dUMP <=> ADP + dUDP (R02098, EC 2.7.4.9). Catalysed by dTMP kinase: tmk.
dCTP => dUTP. dCTP + H2O <=> dUTP + Ammonia (R02325, EC 3.5.4.13). Catalysed by dCTP deaminase: dcd (ACFWT0_07420).
Xanthine => Xanthosine 5'-phosphate. Xanthosine 5'-phosphate + Diphosphate <=> Xanthine + 5-Phospho-alpha-D-ribose 1-diphosphate (R02142, EC 2.4.2.8). Catalysed by hypoxanthine phosphoribosyltransferase: hpt.

The pathway described above: Nucleotide metabolism - Bifidobacterium crudilactis UW_FK_BIF1_1
KEGG pathway bcru01232
Class: Pathway map
